Pathway: Nitrogen cycle - Actinomadura sp. WMMB 499
KEGG pathway actw01310
Organism: Actinomadura sp. WMMB 499 (Prokaryotes > Bacteria > Actinomycetota > Actinomadura)
Genes are placed on KEGG's reference pathway by orthology. The organism may not use every step.
Class: Pathway map

[Reactions]
Nitrite => Ammonia. Ammonia + 3 NAD+ + 2 H2O <=> Nitrite + 3 NADH + 3 H+ (R00787, EC 1.7.1.15). Catalysed by nitrite reductase (NADH) large subunit: nirB (F7P10_00525); nitrite reductase (NADH) small subunit: nirD (F7P10_41575).
